One subsystem of output_orthofinder_from_CFT073 (PaulineGHG/aucomana), a genome-scale metabolic model of an organism or community that the file does not name: 3 reactions and 3 genes.

- sn-glycerol 3-phosphate + CTP + H+ => CDP-glycerol + diphosphate in the cytosol. Putative glycerol-3-phosphate cytidyltransferase, encoded by EC042_0259.
- UDP-N-acetyl-α-D-glucosamine + di-trans,octa-cis-undecaprenyl phosphate => α-D-GlcNAc-PP-Und + UMP in the cytosol. Undecaprenyl-phosphate alpha-N-acetylglucosaminyltransferase, encoded by EC042_4161.
- UDP-N-acetyl-α-D-glucosamine <=> UDP-N-acetyl-α-D-mannosamine in the cytosol. UDP-N-acetylglucosamine 2-epimerase, encoded by EC042_4163.

Subsystem: poly(ribitol phosphate) wall teichoic acid biosynthesis II (S. aureus)